A KEGG organism pathway
Organism: Pseudomonas syringae CC1557 (Prokaryotes > Bacteria > other Gammaproteobacteria > Pseudomonas)
Genes are placed on KEGG's reference pathway by orthology. The organism may not use every step.

Reaction sequence 1 (genes listed for only part of it):
Step 1: UDP-N-acetyl-alpha-D-glucosamine => UDP-3-O-(3-hydroxytetradecanoyl)-N-acetylglucosamine. (3R)-3-Hydroxytetradecanoyl-[acyl-carrier protein] + UDP-N-acetyl-alpha-D-glucosamine <=> Acyl-carrier protein + UDP-3-O-(3-hydroxytetradecanoyl)-N-acetylglucosamine (R04567, EC 2.3.1.129). Catalysed by UDP-N-acetylglucosamine acyltransferase: N018_18930.
Step 2: UDP-3-O-(3-hydroxytetradecanoyl)-N-acetylglucosamine => UDP-3-O-(3-hydroxytetradecanoyl)-D-glucosamine. UDP-3-O-(3-hydroxytetradecanoyl)-N-acetylglucosamine + H2O <=> UDP-3-O-(3-hydroxytetradecanoyl)-D-glucosamine + Acetate (R04587, EC 3.5.1.108). Catalysed by UDP-3-O-[3-hydroxymyristoyl] N-acetylglucosamine deacetylase: lpxC (N018_04735).
Step 3: UDP-3-O-(3-hydroxytetradecanoyl)-D-glucosamine => UDP-2,3-bis(3-hydroxytetradecanoyl)glucosamine. UDP-3-O-(3-hydroxytetradecanoyl)-D-glucosamine + (3R)-3-Hydroxytetradecanoyl-[acyl-carrier protein] <=> UDP-2,3-bis(3-hydroxytetradecanoyl)glucosamine + Acyl-carrier protein (R04550, EC 2.3.1.191). Catalysed by UDP-3-O-[3-hydroxymyristoyl] glucosamine N-acyltransferase: N018_18940.
Step 4: UDP-2,3-bis(3-hydroxytetradecanoyl)glucosamine => Lipid X. UDP-2,3-bis(3-hydroxytetradecanoyl)glucosamine + H2O <=> UMP + Lipid X (R04549, EC 3.6.1.54). Catalysed by UDP-2,3-diacylglucosamine hydrolase: N018_05815.
Step 5: UDP-2,3-bis(3-hydroxytetradecanoyl)glucosamine + Lipid X => Lipid A disaccharide. UDP-2,3-bis(3-hydroxytetradecanoyl)glucosamine + Lipid X <=> UDP + Lipid A disaccharide (R04606, EC 2.4.1.182). Catalysed by lipid-A-disaccharide synthase: N018_18925.
Step 6: Lipid A disaccharide => 2,3,2'3'-Tetrakis(3-hydroxytetradecanoyl)-D-glucosaminyl-1,6-beta-D-glucosamine 1,4'-bisphosphate. ATP + Lipid A disaccharide <=> ADP + 2,3,2'3'-Tetrakis(3-hydroxytetradecanoyl)-D-glucosaminyl-1,6-beta-D-glucosamine 1,4'-bisphosphate (R04657, EC 2.7.1.130). Catalysed by tetraacyldisaccharide 4'-kinase: N018_18110.
Step 7: 2,3,2'3'-Tetrakis(3-hydroxytetradecanoyl)-D-glucosaminyl-1,6-beta-D-glucosamine 1,4'-bisphosphate => 3-Deoxy-D-manno-octulosonyl-lipid IV(A). 2,3,2'3'-Tetrakis(3-hydroxytetradecanoyl)-D-glucosaminyl-1,6-beta-D-glucosamine 1,4'-bisphosphate + CMP-3-deoxy-D-manno-octulosonate <=> 3-Deoxy-D-manno-octulosonyl-lipid IV(A) + CMP (R04658, EC 2.4.99.12). Catalysed by 3-deoxy-D-manno-octulosonic-acid transferase: N018_23385.
Step 8: 3-Deoxy-D-manno-octulosonyl-lipid IV(A) => KDO2-lipid IVA. 3-Deoxy-D-manno-octulosonyl-lipid IV(A) + CMP-3-deoxy-D-manno-octulosonate <=> KDO2-lipid IVA + CMP (R05074, EC 2.4.99.13). Catalysed by 3-deoxy-D-manno-octulosonic-acid transferase: N018_23385.
Step 9: KDO2-lipid IVA => Lauroyl-KDO2-lipid IV(A). Dodecanoyl-[acyl-carrier protein] + KDO2-lipid IVA <=> Lauroyl-KDO2-lipid IV(A) + Acyl-carrier protein (R05146, EC 2.3.1.241). Catalysed by Kdo2-lipid IVA lauroyltransferase/acyltransferase: N018_00055, N018_18165.
Step 10: Lauroyl-KDO2-lipid IV(A) => KDO2-lipid A. Reaction R05075. No gene is listed for this step.

Further reactions:
1-Dephospho-KDO2-lipid A => 1-PEtN-KDO2-lipid A. Phosphatidylethanolamine + 1-Dephospho-KDO2-lipid A <=> Diacylglycerol + 1-PEtN-KDO2-lipid A (R12202, EC 2.7.8.43). Catalysed by lipid A ethanolaminephosphotransferase: N018_18425.
Undecaprenyl phosphate alpha-L-Ara4N + 2,3,2'3'-Tetrakis(3-hydroxytetradecanoyl)-D-glucosaminyl-1,6-beta-D-glucosamine 1,4'-bisphosphate => Lipid IIA. Undecaprenyl phosphate alpha-L-Ara4N + 2,3,2'3'-Tetrakis(3-hydroxytetradecanoyl)-D-glucosaminyl-1,6-beta-D-glucosamine 1,4'-bisphosphate <=> Lipid IIA + di-trans,poly-cis-Undecaprenyl phosphate (R09773, EC 2.4.2.43). Catalysed by 4-amino-4-deoxy-L-arabinose transferase: N018_13785.
Lipid IVB => Deacyl-lipid IVB. Lipid IVB + H2O <=> Deacyl-lipid IVB + (R)-3-Hydroxymyristic acid (R12198, EC 3.1.1.-). Catalysed by lipid A 3-O-deacylase: N018_20885.
Undecaprenyl phosphate alpha-L-Ara4N + Lipid IVB => Lipid IIB. Undecaprenyl phosphate alpha-L-Ara4N + Lipid IVB <=> Lipid IIB + di-trans,poly-cis-Undecaprenyl phosphate (R12207, EC 2.4.2.43). Catalysed by 4-amino-4-deoxy-L-arabinose transferase: N018_13785.
2,3,2'3'-Tetrakis(3-hydroxytetradecanoyl)-D-glucosaminyl-1,6-beta-D-glucosamine 1,4'-bisphosphate => Deacyl-lipid IVA. 2,3,2'3'-Tetrakis(3-hydroxytetradecanoyl)-D-glucosaminyl-1,6-beta-D-glucosamine 1,4'-bisphosphate + H2O <=> Deacyl-lipid IVA + (R)-3-Hydroxymyristic acid (R12199, EC 3.1.1.-). Catalysed by lipid A 3-O-deacylase: N018_20885.
Undecaprenyl phosphate alpha-L-Ara4N + KDO2-lipid A => alpha-Kdo-(2->4)-alpha-Kdo-(2->6)-[4-P-L-Ara4N]-lipid A. KDO2-lipid A + Undecaprenyl phosphate alpha-L-Ara4N <=> alpha-Kdo-(2->4)-alpha-Kdo-(2->6)-[4-P-L-Ara4N]-lipid A + di-trans,poly-cis-Undecaprenyl phosphate (R09781, EC 2.4.2.43). Catalysed by 4-amino-4-deoxy-L-arabinose transferase: N018_13785.
KDO2-lipid A => KDO2-lipid A 1-(2-aminoethyl diphosphate). Phosphatidylethanolamine + KDO2-lipid A <=> Diacylglycerol + KDO2-lipid A 1-(2-aminoethyl diphosphate) (R11555, EC 2.7.8.43). Catalysed by lipid A ethanolaminephosphotransferase: N018_18425.
KDO2-lipid A 1-(2-aminoethyl diphosphate) => KDO2-lipid A 1,4'-bis(2-aminoethyl diphosphate). Phosphatidylethanolamine + KDO2-lipid A 1-(2-aminoethyl diphosphate) <=> Diacylglycerol + KDO2-lipid A 1,4'-bis(2-aminoethyl diphosphate) (R11557, EC 2.7.8.43). Catalysed by lipid A ethanolaminephosphotransferase: N018_18425.
KDO2-lipid A => (S)-2-Hydroxymyristate-modified lipid A. KDO2-lipid A + 2-Oxoglutarate + Oxygen <=> (S)-2-Hydroxymyristate-modified lipid A + Succinate + CO2 (R12210, EC 1.14.11.-). Catalysed by beta-hydroxylase: N018_18320.
D-Arabinose 5-phosphate => 3-Deoxy-D-manno-octulosonate 8-phosphate. 3-Deoxy-D-manno-octulosonate 8-phosphate + Orthophosphate <=> Phosphoenolpyruvate + D-Arabinose 5-phosphate + H2O (R03254, EC 2.5.1.55). Catalysed by 2-dehydro-3-deoxyphosphooctonate aldolase (KDO 8-P synthase): N018_18895.
3-Deoxy-D-manno-octulosonate 8-phosphate => 3-Deoxy-D-manno-octulosonate. 3-Deoxy-D-manno-octulosonate 8-phosphate + H2O <=> 3-Deoxy-D-manno-octulosonate + Orthophosphate (R03350, EC 3.1.3.45). Catalysed by 3-deoxy-D-manno-octulosonate 8-phosphate phosphatase (KDO 8-P phosphatase): N018_04505.
3-Deoxy-D-manno-octulosonate => CMP-3-deoxy-D-manno-octulosonate. CTP + 3-Deoxy-D-manno-octulosonate <=> Diphosphate + CMP-3-deoxy-D-manno-octulosonate (R03351, EC 2.7.7.38). Catalysed by 3-deoxy-manno-octulosonate cytidylyltransferase (CMP-KDO synthetase): N018_18100.
Sedoheptulose 7-phosphate <=> D-glycero-beta-D-manno-Heptose 7-phosphate (R05645, EC 5.3.1.28). Catalysed by D-sedoheptulose 7-phosphate isomerase: N018_04635.
D-glycero-beta-D-manno-Heptose 1,7-bisphosphate => D-glycero-beta-D-manno-Heptose 1-phosphate. D-glycero-beta-D-manno-Heptose 1,7-bisphosphate + H2O <=> D-glycero-beta-D-manno-Heptose 1-phosphate + Orthophosphate (R05647, EC 3.1.3.82). Catalysed by D-glycero-D-manno-heptose 1,7-bisphosphate phosphatase: N018_00035.
Sedoheptulose 7-phosphate <=> D-glycero-alpha-D-manno-Heptose 7-phosphate (R09769, EC 5.3.1.28). Catalysed by D-sedoheptulose 7-phosphate isomerase: N018_04635.
D-glycero-alpha-D-manno-Heptose 1,7-bisphosphate => D-glycero-alpha-D-manno-Heptose 1-phosphate. D-glycero-alpha-D-manno-Heptose 1,7-bisphosphate + H2O <=> D-glycero-alpha-D-manno-Heptose 1-phosphate + Orthophosphate (R09771, EC 3.1.3.83). Catalysed by D-glycero-D-manno-heptose 1,7-bisphosphate phosphatase: N018_00035.
Octadecanoyl-[acyl-carrier protein] + H. pylori KDO2-lipid IVA <=> Stearoyl-KDO2-lipid IVA + Acyl-carrier protein (R12193, EC 2.3.1.-). Catalysed by Kdo2-lipid IVA lauroyltransferase/acyltransferase: N018_00055, N018_18165.
D-Arabinose 5-phosphate <=> D-Ribulose 5-phosphate (R01530, EC 5.3.1.13). Catalysed by arabinose-5-phosphate isomerase: N018_04510.
3-Deoxy-D-manno-octulosonyl-lipid IV(A) + CMP-3-deoxy-D-manno-octulosonate <=> Di[3-deoxy-D-manno-octulosonyl]-lipid IV(A) + CMP (R06285, EC 2.4.99.13). Catalysed by 3-deoxy-D-manno-octulosonic-acid transferase: N018_23385.

Other genes on the map:
N018_23490: ADP-heptose:LPS heptosyl transferase [K02841; EC 2.4.99.23]
N018_23495: ADP-heptose--LPS heptosyltransferase [K02843; EC 2.4.99.24]
N018_23480: lipopolysaccharide core heptose(I) kinase RfaP [K02848; EC 2.7.1.235]
N018_23485: glucosyltransferase [K02844; EC 2.4.1.-]

This pathway is Lipopolysaccharide biosynthesis - Pseudomonas syringae CC1557.
KEGG pathway psyr00540
Class: Metabolism > Glycan biosynthesis and metabolism

Lipopolysaccharide (LPS) is the major component of the outer membrane of Gram-negative bacteria consisting of three domains: a hydrophobic anchor called lipid A, a non-repeating core oligosaccharide (OS) and a repetitive glycan polymer called O-antigen or O-polysaccharide (O-PS). The enzymes for the biosynthesis of lipid A are well conserved among Gram-negative bacterial species. The core OS connecting lipid A with O-antigen is divided into inner and outer parts. Five core types, K-12 and R1-R4, are identified in Escherichia coli, with the common inner part composed of Kdo (ketodeoxyoctulosonic acid) and Hep (heptose) residues and the outer part made of various sugar residues. O-antigen is the most variable part used for serotyping of pathogenic Escherichia coli, where about 170 types are known. All three domains are involved in toxicity, pathogenicity, antimicrobial resistance and other activities.
